tRNA charging in an organism or community that the file does not name
Subsystem of Rectum.out.p_ctg.gfa.seq.fa.len.linear.fa.bin.1402 (ParkinsonLab/ChickenGIT_modeling), a genome-scale metabolic model of an organism or community that the file does not name. It holds 20 reactions and 21 genes.

reaction | equation | compartment | EC | gene rule | PMID
L-Tyrosine:tRNA(Tyr) ligase (AMP-forming) | ATP + L-Tyrosine + tRNA(Tyr) <=> PPi + H+ + AMP + L-Tyrosyl-tRNA(Tyr) | cytosol | 6.1.1.1 | Rectum_out_p_ctg_gfa_seq_fa_len_linear_f_1280839_1279628 | -
L-Alanine:tRNA(Ala) ligase (AMP-forming) | ATP + L-Alanine + tRNA(Ala) <=> PPi + H+ + AMP + L-Alanyl-tRNA | cytosol | 6.1.1.7 | Rectum_out_p_ctg_gfa_seq_fa_len_linear_f_360318_362069 | -
L-Arginine:tRNA(Arg) ligase (AMP-forming) | ATP + L-Arginine + tRNA(Arg) <=> PPi + H+ + AMP + L-Arginyl-tRNA | cytosol | 6.1.1.19 | Rectum_out_p_ctg_gfa_seq_fa_len_linear_f_586582_588048 | -
L-Asparagine:tRNA(Asn) ligase (AMP-forming) | ATP + tRNA(Asn) + L-Asparagine <=> PPi + H+ + AMP + Asn-tRNA(Asn) | cytosol | 6.1.1.22 | Rectum_out_p_ctg_gfa_seq_fa_len_linear_f_1496503_1497882 | -
L-Cysteine:tRNA(Cys) ligase (AMP-forming) | ATP + L-Cysteine + tRNA(Cys) <=> PPi + H+ + AMP + L-Cysteinyl-tRNA(Cys) | cytosol | 6.1.1.16 | Rectum_out_p_ctg_gfa_seq_fa_len_linear_f_1108461_1107418 | -
L-Glutamine:tRNA(Gln) ligase (AMP-forming) | ATP + L-Glutamine + tRNA(Gln) <=> PPi + H+ + AMP + Gln-tRNA(Gln) | cytosol | 6.1.1.18 | - | -
Glycine:tRNA(Gly) ligase (AMP-forming) | ATP + Glycine + tRNA(Gly) => PPi + H+ + AMP + Glycyl-tRNA(Gly) | cytosol | 6.1.1.14 | Rectum_out_p_ctg_gfa_seq_fa_len_linear_f_1425777_1424425 or Rectum_out_p_ctg_gfa_seq_fa_len_linear_f_687445_688812 | -
L-Histidine:tRNA(His) ligase (AMP-forming) | ATP + L-Histidine + tRNA(His) <=> PPi + H+ + AMP + L-Histidyl-tRNA(His) | cytosol | 6.1.1.21 | Rectum_out_p_ctg_gfa_seq_fa_len_linear_f_329380_330630 | -
L-Isoleucine:tRNA(Ile) ligase (AMP-forming) | ATP + L-Isoleucine + tRNA(Ile) => PPi + H+ + AMP + L-Isoleucyl-tRNA(Ile) | cytosol | 6.1.1.5 | Rectum_out_p_ctg_gfa_seq_fa_len_linear_f_234264_236867 or Rectum_out_p_ctg_gfa_seq_fa_len_linear_f_255156_258251 | -
L-Leucine:tRNA(Leu) ligase (AMP-forming) | ATP + L-Leucine + tRNA(Leu) <=> PPi + H+ + AMP + L-Leucyl-tRNA | cytosol | 6.1.1.4 | Rectum_out_p_ctg_gfa_seq_fa_len_linear_f_196640_194229 | -
L-Methionine:tRNAMet ligase (AMP-forming) | ATP + L-Methionine + tRNA(Met) <=> PPi + H+ + AMP + L-Methionyl-tRNA | cytosol | 6.1.1.10 | - | -
L-Phenylalanine:tRNA(Ala) ligase (AMP-forming) | ATP + L-Phenylalanine + tRNA(Phe) <=> PPi + H+ + AMP + L-Phenylalanyl-tRNA(Phe) | cytosol | 6.1.1.20 | Rectum_out_p_ctg_gfa_seq_fa_len_linear_f_330697_331716 and Rectum_out_p_ctg_gfa_seq_fa_len_linear_f_332235_334466 | -
L-Proline:tRNA(Pro) ligase (AMP-forming) | ATP + L-Proline + tRNA(Pro) <=> PPi + 2 H+ + AMP + L-Prolyl-tRNA(Pro) | cytosol | 6.1.1.15 | Rectum_out_p_ctg_gfa_seq_fa_len_linear_f_384221_385657 | -
L-Serine:tRNA(Ser) ligase (AMP-forming) | ATP + L-Serine + tRNA(Ser) <=> PPi + 2 H+ + AMP + L-Seryl-tRNA(Ser) | cytosol | 6.1.1.11 | Rectum_out_p_ctg_gfa_seq_fa_len_linear_f_381767_383029 | -
L-Threonine:tRNA(Thr) ligase (AMP-forming) | ATP + L-Threonine + tRNA(Thr) <=> PPi + 2 H+ + AMP + L-Threonyl-tRNA(Thr) | cytosol | 6.1.1.3 | Rectum_out_p_ctg_gfa_seq_fa_len_linear_f_901344_899470 | -
L-Tryptophan -tRNA(Trp) ligase (AMP-forming) | ATP + L-Tryptophan + tRNA(Trp) => PPi + H+ + AMP + L-Tryptophanyl-tRNA(Trp) | cytosol | 6.1.1.2 | Rectum_out_p_ctg_gfa_seq_fa_len_linear_f_898590_897604 | -
L-Valine:tRNAVal ligase (AMP-forming) | ATP + L-Valine + tRNA(Val) <=> PPi + H+ + AMP + L-Valyl-tRNA(Val) | cytosol | 6.1.1.9 | Rectum_out_p_ctg_gfa_seq_fa_len_linear_f_234264_236867 or Rectum_out_p_ctg_gfa_seq_fa_len_linear_f_255126_258092 | -
L-Aspartate:tRNA(Asp) ligase (AMP-forming) | ATP + L-Aspartate + tRNA(Asp) <=> PPi + H+ + AMP + L-Aspartyl-tRNA(Asp) | cytosol | 6.1.1.23 | Rectum_out_p_ctg_gfa_seq_fa_len_linear_f_681296_683008 | -
L-Glutamate:tRNA(Glu) ligase (AMP-forming) | ATP + L-Glutamate + tRNA-Glu => PPi + H+ + AMP + L-Glutamyl-tRNA-Glu | cytosol | 6.1.1.24 | Rectum_out_p_ctg_gfa_seq_fa_len_linear_f_498327_499964 | -
Lysyl-tRNA synthetase | ATP + L-Lysine + tRNA(Lys) <=> PPi + H+ + AMP + L-Lysine-tRNA (Lys) | cytosol | 6.1.1.6 | Rectum_out_p_ctg_gfa_seq_fa_len_linear_f_402054_403508 | -

Genes: Rectum_out_p_ctg_gfa_seq_fa_len_linear_f_1280839_1279628, Rectum_out_p_ctg_gfa_seq_fa_len_linear_f_360318_362069, Rectum_out_p_ctg_gfa_seq_fa_len_linear_f_586582_588048, Rectum_out_p_ctg_gfa_seq_fa_len_linear_f_1496503_1497882, Rectum_out_p_ctg_gfa_seq_fa_len_linear_f_1108461_1107418, Rectum_out_p_ctg_gfa_seq_fa_len_linear_f_1425777_1424425, Rectum_out_p_ctg_gfa_seq_fa_len_linear_f_687445_688812, Rectum_out_p_ctg_gfa_seq_fa_len_linear_f_329380_330630, Rectum_out_p_ctg_gfa_seq_fa_len_linear_f_234264_236867, Rectum_out_p_ctg_gfa_seq_fa_len_linear_f_255156_258251, Rectum_out_p_ctg_gfa_seq_fa_len_linear_f_196640_194229, Rectum_out_p_ctg_gfa_seq_fa_len_linear_f_330697_331716, Rectum_out_p_ctg_gfa_seq_fa_len_linear_f_332235_334466, Rectum_out_p_ctg_gfa_seq_fa_len_linear_f_384221_385657, Rectum_out_p_ctg_gfa_seq_fa_len_linear_f_381767_383029, Rectum_out_p_ctg_gfa_seq_fa_len_linear_f_901344_899470, Rectum_out_p_ctg_gfa_seq_fa_len_linear_f_898590_897604, Rectum_out_p_ctg_gfa_seq_fa_len_linear_f_255126_258092, Rectum_out_p_ctg_gfa_seq_fa_len_linear_f_681296_683008, Rectum_out_p_ctg_gfa_seq_fa_len_linear_f_498327_499964, Rectum_out_p_ctg_gfa_seq_fa_len_linear_f_402054_403508